One subsystem of 47715.1833 (emmamglass/ProbioticsAndWomensHealth), a genome-scale metabolic model of Lacticaseibacillus rhamnosus: 35 reactions and 18 genes.
The model file names no subsystems; reactions are grouped by the subsystem or pathway that their identifiers have in BiGG, VMH, KEGG or MetaCyc, so a group may be only a fragment of its pathway.
The model names genes by KEGG entries, such as lro:LOCK900_2066. These are probably homologs, not this organism's own genes.

1. 2enoyl-acp reductase (c4:0), EC 1.3.1.9, 2.3.1.86
   Butyryl-ACP + NAD <-> But-2-enoyl-[acyl-carrier protein] + NADH + 2 H+  (cytosol)
   Genes: lro:LOCK900_2066

2. Crotonoyl-[Acyl-Carrier-Protein] Hydratase, EC 4.2.1.58
   (R)-3-Hydroxybutanoyl-[acyl-carrier protein] <-> H2O + But-2-enoyl-[acyl-carrier protein]  (cytosol)
   Genes: lrh:LGG_02113 or lrh:LGG_02122

3. C-acyltransferase(decarboxylating, oxoacyl- and enoyl-reducing), EC 1.3.1.9, 2.3.1.86
   Myristoyl-ACP + NAD <-> (2E)-Tetradecenoyl-[acp] + NADH + 2 H+  (cytosol)
   Genes: lro:LOCK900_2066

4. Fatty-Acid Synthase, EC 2.3.1.85, 2.3.1.86, 4.2.1.59
   HMA <-> H2O + (2E)-Tetradecenoyl-[acp]  (cytosol)
   Genes: lrh:LGG_02113 or lrh:LGG_02122

5. Trans Dodec-2-Enoyl-[Acp] Reductase, EC 1.3.1.9, 2.3.1.86
   Dodecanoyl-ACP + NAD <-> (2E)-Dodecenoyl-[acp] + NADH + 2 H+  (cytosol)
   Genes: lro:LOCK900_2066

6. Fatty-Acid Synthase, EC 2.3.1.85, 2.3.1.86, 4.2.1.58
   D-3-Hydroxydodecanoyl-[acp] <-> H2O + (2E)-Dodecenoyl-[acp]  (cytosol)
   Genes: lrh:LGG_02113 or lrh:LGG_02122

7. 2enoyl-acp reductase (c16:0), EC 1.3.1.9, 2.3.1.86
   hexadecanoyl-acp + NAD <-> (2E)-Hexadecenoyl-[acp] + NADH + H+  (cytosol)
   Genes: lro:LOCK900_2066

8. Fatty-Acid Synthase, EC 2.3.1.85, 2.3.1.86, 4.2.1.61
   2 H+ + R-3-hydroxypalmitoyl-acyl-carrierprotein- <-> H2O + (2E)-Hexadecenoyl-[acp]  (cytosol)
   Genes: lrh:LGG_02113 or lrh:LGG_02122

9. Trans Oct-2-Enoyl-[Acp] Reductase, EC 1.3.1.9, 2.3.1.86
   Octanoyl-ACP + NAD <-> (2E)-Octenoyl-[acp] + NADH + H+  (cytosol)
   Genes: lro:LOCK900_2066

10. Fatty-Acid Synthase, EC 2.3.1.85, 2.3.1.86, 4.2.1.58
   (R)-3-Hydroxyoctanoyl-[acyl-carrier protein] <-> H2O + (2E)-Octenoyl-[acp]  (cytosol)
   Genes: lrh:LGG_02113 or lrh:LGG_02122

11. 2enoyl-acp reductase (c10:0), EC 1.3.1.9, 2.3.1.86
   Decanoyl-ACP + NAD <-> (2E)-Decenoyl-[acp] + NADH + 2 H+  (cytosol)
   Genes: lro:LOCK900_2066

12. Fatty-Acid Synthase, EC 2.3.1.85, 2.3.1.86, 4.2.1.58
   (R)-3-Hydroxydecanoyl-[acyl-carrier protein] <-> H2O + H+ + (2E)-Decenoyl-[acp]  (cytosol)
   Genes: lrh:LGG_02113 or lrh:LGG_02122

13. Trans Hex-2-Enoyl-[Acp]-Reductase, EC 1.3.1.9, 2.3.1.86
   Hexanoyl-ACP + NAD <-> (2E)-Hexenoyl-[acp] + NADH + H+  (cytosol)
   Genes: lro:LOCK900_2066

14. Fatty-Acid Synthase, EC 2.3.1.85, 2.3.1.86, 4.2.1.58
   D-3-Hydroxyhexanoyl-[acp] <-> H2O + (2E)-Hexenoyl-[acp]  (cytosol)
   Genes: lrh:LGG_02113 or lrh:LGG_02122

15. ACCOACr, EC 6.4.1.2
   Acetyl-CoA + H2CO3 + ATP -> Malonyl-CoA + ADP + Phosphate + H+  (cytosol)
   Genes: lro:LOCK900_2059 or lro:LOCK900_2060 or lra:LRHK_2108 or lrh:LGG_02114

16. FabD, EC 2.3.1.39, 2.3.1.85, 2.3.1.86
   H+ + Malonyl-CoA + ACP <-> CoA + Malonyl-acyl-carrierprotein-  (cytosol)
   Genes: lro:LOCK900_2065

17. 3-oxo-hexanoyl-[acyl-carrier protein] synthase, EC 2.3.1.179, 2.3.1.180, 2.3.1.41
   Malonyl-acyl-carrierprotein- + Butyryl-ACP <-> CO2 + 3-Oxohexanoyl-[acp] + ACP  (cytosol)
   Genes: lro:LOCK900_2063

18. 3-Hydroxyhexanoyl-[Acyl-Carrier Protein] Reductase, EC 1.1.1.100, 2.3.1.85, 2.3.1.86
   D-3-Hydroxyhexanoyl-[acp] + NADP <-> 3-Oxohexanoyl-[acp] + NADPH  (cytosol)
   Genes: para:BTO02_30505 or lrh:LGG_02116 or lfa:LFA_3654 or lro:LOCK900_0385 or lro:LOCK900_2006 or lro:LOCK900_0845

19. Fatty-Acyl-Acp Hydrolase (N-C8:0), EC 3.1.2.-, 3.1.2.14
   H2O + Octanoyl-ACP <-> octanoate + ACP + H+  (cytosol)
   Genes: lrh:LGG_02257

20. Fatty-Acyl-Acp Hydrolase (N-C10:0), EC 3.1.2.-, 3.1.2.14
   H2O + Decanoyl-ACP <-> Decanoate + H+ + ACP  (cytosol)
   Genes: lrh:LGG_02257

21. 3.1.2.21-RXN, EC 3.1.2.14
   H2O + Dodecanoyl-ACP <-> ddca + H+ + ACP  (cytosol)
   Genes: lrh:LGG_02257

22. 3-oxoacyl-[acyl-carrier-protein] synthase, EC 2.3.1.179, 2.3.1.180, 2.3.1.41
   Myristoyl-ACP + Malonyl-acyl-carrierprotein- <-> CO2 + 3-oxohexadecanoyl-acp + ACP  (cytosol)
   Genes: lro:LOCK900_2063

23. (3R)-3-Hydroxypalmitoyl-[acyl-carrier-protein]:NADP+ oxidoreductase, EC 1.1.1.100, 2.3.1.85, 2.3.1.86
   R-3-hydroxypalmitoyl-acyl-carrierprotein- + NADP + 2 H+ <-> 3-oxohexadecanoyl-acp + NADPH  (cytosol)
   Genes: para:BTO02_30505 or lrh:LGG_02116 or lfa:LFA_3654 or lro:LOCK900_0385 or lro:LOCK900_2006 or lro:LOCK900_0845

24. 3-oxo-decanoyl-[acyl-carrier protein] synthase, EC 2.3.1.179, 2.3.1.180, 2.3.1.41
   Octanoyl-ACP + Malonyl-acyl-carrierprotein- <-> CO2 + 3-oxodecanoyl-acp + ACP  (cytosol)
   Genes: lro:LOCK900_2063

25. (3R)-3-Hydroxydecanoyl-[acyl-carrier-protein]:NADP+ oxidoreductase, EC 1.1.1.100, 2.3.1.85, 2.3.1.86
   (R)-3-Hydroxydecanoyl-[acyl-carrier protein] + NADP <-> 3-oxodecanoyl-acp + NADPH + H+  (cytosol)
   Genes: para:BTO02_30505 or lrh:LGG_02116 or lfa:LFA_3654 or lro:LOCK900_0385 or lro:LOCK900_2006 or lro:LOCK900_0845

26. Beta-Ketoacyl-Acp Synthetase, EC 2.3.1.179, 2.3.1.180, 2.3.1.41
   Dodecanoyl-ACP + Malonyl-acyl-carrierprotein- <-> CO2 + 3-oxotetradecanoyl-acp + ACP  (cytosol)
   Genes: lro:LOCK900_2063

27. 3-Oxo-Meristoyl-[Acyl-Carrier Protein] Reductase, EC 1.1.1.100, 2.3.1.85, 2.3.1.86
   HMA + NADP <-> 3-oxotetradecanoyl-acp + NADPH  (cytosol)
   Genes: para:BTO02_30505 or lrh:LGG_02116 or lfa:LFA_3654 or lro:LOCK900_0385 or lro:LOCK900_2006 or lro:LOCK900_0845

28. 3-oxo-octanoyl-[acyl-carrier protein] synthase, EC 2.3.1.179, 2.3.1.180, 2.3.1.41
   H+ + Hexanoyl-ACP + Malonyl-acyl-carrierprotein- <-> CO2 + 3-oxooctanoyl-acp + ACP  (cytosol)
   Genes: lro:LOCK900_2063

29. (3R)-3-Hydroxyoctanoyl-[acyl-carrier-protein]:NADP+ oxidoreductase, EC 1.1.1.100, 2.3.1.85, 2.3.1.86
   (R)-3-Hydroxyoctanoyl-[acyl-carrier protein] + NADP <-> 3-oxooctanoyl-acp + NADPH + H+  (cytosol)
   Genes: para:BTO02_30505 or lrh:LGG_02116 or lfa:LFA_3654 or lro:LOCK900_0385 or lro:LOCK900_2006 or lro:LOCK900_0845

30. Acetoacetyl-[Acyl-Carrier Protein] Synthase, EC 2.3.1.179, 2.3.1.180, 2.3.1.41
   Acetyl-ACP + Malonyl-acyl-carrierprotein- <-> CO2 + Acetoacetyl-ACP + ACP  (cytosol)
   Genes: lro:LOCK900_2063

31. (3R)-3-Hydroxybutanoyl-[acyl-carrier protein]:NADP+ oxidoreductase, EC 1.1.1.100, 2.3.1.85, 2.3.1.86
   (R)-3-Hydroxybutanoyl-[acyl-carrier protein] + NADP <-> Acetoacetyl-ACP + NADPH  (cytosol)
   Genes: para:BTO02_30505 or lrh:LGG_02116 or lfa:LFA_3654 or lro:LOCK900_0385 or lro:LOCK900_2006 or lro:LOCK900_0845

32. 3-oxo-dodecanoyl-[acyl-carrier protein] synthase, EC 2.3.1.179, 2.3.1.180, 2.3.1.41
   Decanoyl-ACP + Malonyl-acyl-carrierprotein- <-> CO2 + 3-oxododecanoyl-acp + ACP  (cytosol)
   Genes: lro:LOCK900_2063

33. 3-Oxo-Dodecanoyl-[Acyl-Carrier Protein] Reductase, EC 1.1.1.100, 2.3.1.85, 2.3.1.86
   D-3-Hydroxydodecanoyl-[acp] + NADP <-> 3-oxododecanoyl-acp + NADPH  (cytosol)
   Genes: para:BTO02_30505 or lrh:LGG_02116 or lfa:LFA_3654 or lro:LOCK900_0385 or lro:LOCK900_2006 or lro:LOCK900_0845

34. 3-Oxoacyl-[Acyl-Carrier-Protein] Synthase Homolog, EC 2.3.1.-, 2.3.1.179, 2.3.1.41
   H+ + hexadecanoyl-acp + Malonyl-acyl-carrierprotein- <-> 3-Oxostearoyl-[acp] + CO2 + ACP  (cytosol)
   Genes: lro:LOCK900_2063

35. Acyl-Coenzyme A Ligase, EC 6.2.1.3
   Palmitate + ATP + CoA -> Palmitoyl-CoA + PPi + AMP + H+  (cytosol)
   Genes: bgm:CAL15_20670 or aba:Acid345_2858

Genes: lro:LOCK900_2066, lro:LOCK900_2059, lro:LOCK900_2060, lra:LRHK_2108, lrh:LGG_02114, bgm:CAL15_20670, aba:Acid345_2858, para:BTO02_30505, lrh:LGG_02116, lfa:LFA_3654, lro:LOCK900_0385, lro:LOCK900_2006, lro:LOCK900_0845, lrh:LGG_02257, lrh:LGG_02113, lrh:LGG_02122, lro:LOCK900_2063, lro:LOCK900_2065

Subsystem: Fatty acid biosynthesis